iIS312_Amastigote (SBRG/bigg_models_data): Oxidative Phosphorylation
Organism: an organism or community that the file does not name
8 reactions and 20 genes.

- O2 + 2 Ubiquinol 6 C39H60O4 => 2 H2O + 2 Ubiquinone 6 C39H58O4 in the mitochondria. alternativeoxidase, encoded by TCDM_02901.
- ADP C10H12N5O10P2 [mitochondria] + 3 H+ [cytosol] + Phosphate [mitochondria] => ATP C10H12N5O13P3 [mitochondria] + H2O [mitochondria] + 2 H+ [mitochondria]. ATPsynthase,mitochondrial, encoded by (TCDM_02498 or TCDM_04173 or TCDM_08665) and TCDM_03646 and TCDM_04251 and (TCDM_06394 or TCDM_06395 or TCDM_08090) and TCDM_07023 and TCDM_11273 and TCDM_14522. Closed in the default model.
- FADH2 + Ubiquinone 6 C39H58O4 <=> FAD + Ubiquinol 6 C39H60O4 in the mitochondria. succinatedehydrogenase(ubiquinone-6),mitochondrial, encoded by TCDM_06962.
- 5 H+ [mitochondria] + NADH [mitochondria] + Ubiquinone 6 C39H58O4 [mitochondria] => 4 H+ [cytosol] + NAD+ [mitochondria] + Ubiquinol 6 C39H60O4 [mitochondria]. NADHdehydrogenase,mitochondrial, encoded by TCDM_07055. Closed in the default model.
- H+ + NADH + Ubiquinone 6 C39H58O4 => NAD+ + Ubiquinol 6 C39H60O4 in the mitochondria. NADHdehydrogenase,mitochondrial, encoded by TCDM_02932.
- H+ [cytosol] + NADH [cytosol] + Ubiquinone 6 C39H58O4 [mitochondria] => NAD+ [cytosol] + Ubiquinol 6 C39H60O4 [mitochondria]. NADHdehydrogenase, encoded by TCDM_02932.
- 4 Ferrocytochrome c C42H53FeN8O6S2 [mitochondria] + 10 H+ [mitochondria] + O2 [mitochondria] => 4 Ferricytochrome c C42H52FeN8O6S2 [mitochondria] + 2 H2O [mitochondria] + 6 H+ [cytosol]. cytochromecoxidase,mitochondrial, encoded by (TCDM_00967 or TCDM_05651) and TCDM_05015.
- 2 Ferricytochrome c C42H52FeN8O6S2 [mitochondria] + 1.5 H+ [mitochondria] + Ubiquinol 6 C39H60O4 [mitochondria] => 2 Ferrocytochrome c C42H53FeN8O6S2 [mitochondria] + 3.5 H+ [cytosol] + Ubiquinone 6 C39H58O4 [mitochondria]. ubiquinol-6cytochromecreductase, encoded by TCDM_03402 and TCDM_07981. Closed in the default model.

Genes: TCDM_02901, TCDM_00967, TCDM_05651, TCDM_05015, TCDM_02498, TCDM_04173, TCDM_08665, TCDM_03646, TCDM_04251, TCDM_06394, TCDM_06395, TCDM_08090, TCDM_07023, TCDM_11273, TCDM_14522, TCDM_06962, TCDM_07055, TCDM_02932, TCDM_03402, TCDM_07981